One subsystem of SRR9220408.asm1 (Gibbons-Lab/2021_microbiome_course_data), a genome-scale metabolic model of an organism or community that the file does not name: 10 reactions and 15 genes.
The model file names no subsystems; reactions are grouped by the subsystem or pathway that their identifiers have in BiGG, VMH, KEGG or MetaCyc, so a group may be only a fragment of its pathway.

- (S)-2-Hydroxyglutarate + Nicotinamide adenine dinucleotide ⇌ 2-Oxoglutarate + H+ + Nicotinamide adenine dinucleotide - reduced in the cytosol. (S)-alpha-hydroxyglutarate dehydrogenase (EC 1.1.1.272, 1.1.1.399), encoded by k141_1_83 or k141_23_166.
- ATP + (R)-Glycerate → D-Glycerate 2-phosphate + ADP + H+ in the cytosol. Glycerate kinase (EC 2.7.1.165, 2.7.1.31), encoded by k141_44_126.
- L-Aspartate 4-semialdehyde + H+ + Nicotinamide adenine dinucleotide - reduced → L-Homoserine + Nicotinamide adenine dinucleotide in the cytosol. Homoserine dehydrogenase  NADH   irreversible (EC 1.1.1.3), encoded by k141_38_33.
- 3-Phospho-D-glycerate + Nicotinamide adenine dinucleotide → 3-Phosphohydroxypyruvate + H+ + Nicotinamide adenine dinucleotide - reduced in the cytosol. Phosphoglycerate dehydrogenase (EC 1.1.1.95), encoded by k141_1_83 or k141_23_94 or k141_52_29 or (k141_1_83 and k141_52_29).
- 3-Phosphohydroxypyruvate + L-Glutamate → 2-Oxoglutarate + O-Phospho-L-serine in the cytosol. Phosphoserine transaminase (EC 2.6.1.52), encoded by k141_52_116.
- H2O + O-Phospho-L-serine → Phosphate + L-Serine in the cytosol. Phosphoserine phosphatase (L-serine) (EC 3.1.3.3), encoded by k141_23_155 or k141_56_41 or (k141_19_15 and k141_23_155).
- L-Serine + 5,6,7,8-Tetrahydrofolate ⇌ Glycine + H2O + 5,10-Methylenetetrahydrofolate in the cytosol. Glycine hydroxymethyltransferase, reversible (EC 2.1.2.1), encoded by k141_66_127.
- L-Serine → Ammonium + Pyruvate in the cytosol. L-serine deaminase (EC 4.3.1.15, 4.3.1.17, 4.3.1.19), encoded by k141_20_22 or k141_66_142.
- D-Serine → Ammonium + Pyruvate in the cytosol. D-serine deaminase (EC 4.3.1.18), encoded by k141_66_142.
- Nicotinamide adenine dinucleotide + L-Threonine → L-2-Amino-3-oxobutanoate + H+ + Nicotinamide adenine dinucleotide - reduced in the cytosol. L-threonine dehydrogenase (EC 1.1.1.103), encoded by k141_52_131 or k141_69_2.

Genes: k141_1_83, k141_23_166, k141_66_127, k141_44_126, k141_38_33, k141_23_94, k141_52_29, k141_52_116, k141_23_155, k141_56_41, k141_19_15, k141_66_142, k141_20_22, k141_52_131, k141_69_2

Subsystem: Glycine and Serine Metabolism